2014_06_16_model (marichards/methanococcus): One carbon pool by folate
Organism: an organism or community that the file does not name
3 reactions and 1 gene.
The model file names no subsystems; reactions are grouped by the subsystem or pathway that their identifiers have in BiGG, VMH, KEGG or MetaCyc, so a group may be only a fragment of its pathway.

1. 5,6,7,8-Tetrahydrofolate:NADP+ oxidoreductase, EC 1.5.1.3
   H + NADPH + Dihydrofolate → NADP + Tetrahydrofolate  (cytosol)

2. 5-methyltetrahydrofolate:NAD+ oxidoreductase, EC 1.5.1.20
   H + NADH + 5-10-Methylenetetrahydrofolate → NAD + 5-Methyltetrahydrofolate  (cytosol)
   Genes: mmp0981

3. dihydrofolate reductase, EC 1.5.1.3
   2 H + 2 NADPH + Folate → 2 NADP + Tetrahydrofolate  (cytosol)